AGORA2 Enterococcus faecium E0164: Aminosugar metabolism
Organism: Enterococcus faecium E0164
11 reactions and 10 genes.

1. N-Acetylglucosamine Kinase (ACGAMK), EC 2.7.1.59
   N-acetyl-D-glucosamine + ATP => N-acetyl-D-glucosamine 6-phosphate(2-) + ADP + H+  (cytosol)
   Rhea 17420; KEGG R01201; MetaNetX MNXR95249

2. N-Acetylglucosamine-6-Phosphate Deacetylase (AGDC), EC 3.5.1.25
   N-acetyl-D-glucosamine 6-phosphate(2-) + H2O => Acetate + D-Glucosamine 6-phosphate  (cytosol)
   Genes: OGC_RS06575
   Rhea 22939; KEGG R02059; MetaNetX MNXR95528

3. Glucosamine-6-Phosphate Deaminase (G6PDA), EC 3.5.99.6
   D-Glucosamine 6-phosphate + H2O => D-Fructose 6-phosphate + Ammonium  (cytosol)
   Genes: OGC_RS13820
   Rhea 12175; KEGG R00765; MetaNetX MNXR99905

4. Glutamine-Fructose-6-Phosphate Transaminase (GF6PTA), EC 2.6.1.16
   D-Fructose 6-phosphate + L-glutamine => D-Glucosamine 6-phosphate + L-glutamate  (cytosol)
   Genes: 1138882.3.586.peg
   MetaNetX MNXR100107

5. N-acetylmannosamine 6-phosphate epimerase (AMANAPEr), EC 5.1.3.9
   N-acetyl-D-mannosamine 6-phosphate(2-) <=> N-acetyl-D-glucosamine 6-phosphate(2-)  (cytosol)
   Genes: OGC_RS07930
   MetaNetX MNXR81674

6. N-Acetyl-D-Mannosamine Kinase (AMANK), EC 2.7.1.60
   N-acetyl-D-mannosamine + ATP => N-acetyl-D-mannosamine 6-phosphate(2-) + ADP + H+  (cytosol)
   Genes: OGC_RS10150
   Rhea 25256; KEGG R02705; MetaNetX MNXR95805

7. UDP-N-Acetylglucosamine Diphosphorylase (UAGDP), EC 2.7.7.23
   N-Acetyl-D-glucosamine 1-phosphate + H+ + UTP => Diphosphate + UDP-N-acetyl-alpha-D-glucosamine(2-)  (cytosol)
   Genes: 1138882.3.2204_5_4.peg
   MetaNetX MNXR105033

8. UDP-N-acetylglucosamine 2-epimerase (UAG2E), EC 5.1.3.14
   UDP-N-acetyl-alpha-D-glucosamine(2-) <=> UDP-N-acetyl-D-mannosamine  (cytosol)
   MetaNetX MNXR55976

9. beta-1,4-N-acetylmannosaminyltransferase (UACMAMAT), EC 2.4.1.187
   UDP-N-acetyl-D-mannosamine + Undecaprenyl diphospho N-acetyl-glucosamine <=> N-Acetyl-beta-D-mannosaminyl-1,4-N-acetyl-D- glucosaminyldiphosphoundecaprenol + H+ + UDP  (cytosol)
   MetaNetX MNXR71097

10. UDP-N-Acetylglucosamine 4-Epimerase (UAG4E), EC 5.1.3.7
   UDP-N-acetyl-alpha-D-glucosamine(2-) <=> UDP-N-acetyl-D-galactosamine(2-)  (cytosol)
   Genes: OGC_RS15575 or OGC_RS08900
   MetaNetX MNXR55978

11. UDP-N-acetylglucosamine 1-carboxyvinyltransferase (EC 2.5.1.7) (UAGCVT_r)
   Phosphoenolpyruvate + UDP-N-acetyl-alpha-D-glucosamine(2-) <=> phosphate + UDP-N-acetyl-3-O-(1-carboxyvinyl)-D-glucosamine  (cytosol)
   Genes: OGC_RS10170 or OGC_RS14925
   MetaNetX MNXR55980

Genes: OGC_RS06575, OGC_RS07930, OGC_RS10150, OGC_RS13820, 1138882.3.586.peg, OGC_RS15575, OGC_RS08900, OGC_RS10170, OGC_RS14925, 1138882.3.2204_5_4.peg